One subsystem of Path2Models BMID000000141510, a genome-scale metabolic model of Yersinia pestis (strain Pestoides F): 18 reactions and 16 genes.
The model assigns no subsystems; reactions are grouped by the KEGG pathway of their KEGG reaction, so a group may be only a fragment of its pathway. Arrows are two-way because the pipeline did not curate directions.

1. 3-Hydroxypropionyl-CoA hydro-lyase, EC 4.2.1.116, 4.2.1.17
   H2O + acryloyl-CoA(4-) <-> 3-hydroxypropanoyl-CoA(4-)  (intracellular)
   Genes: YPDSF_2013 or YPDSF_3386
   KEGG R03045

2. glycerone-phosphate phosphate-lyase (methylglyoxal-forming), EC 4.2.3.3
   methylglyoxal + phosphate <-> glycerone phosphate  (intracellular)
   Genes: YPDSF_1533
   KEGG R01016

3. Acetyl-CoA:carbon-dioxide ligase (ADP-forming), EC 6.4.1.2
   H(+) + malonyl-CoA(5-) + ADP + phosphate <-> acetyl-CoA(4-) + ATP + bicarbonate  (intracellular)
   Genes: YPDSF_0265 or YPDSF_0266 or YPDSF_1652 or YPDSF_1993
   KEGG R00742

4. 3-Oxopropanoate:NAD+ oxidoreductase (decarboxylating, CoA-acetylating), EC 1.2.1.-, 1.2.1.18, 1.2.1.27
   CoA + 3-oxopropanoate + NAD(+) <-> NADH(2-) + CO(2) + acetyl-CoA(4-)  (intracellular)
   Genes: YPDSF_2677
   KEGG R00705

5. 3-Oxopropanoate:NADP+ oxidoreductase (decarboxylating, CoA-acetylating), EC 1.2.1.-, 1.2.1.18
   CO(2) + acetyl-CoA(4-) + NADPH <-> CoA + 3-oxopropanoate + NADP(+)  (intracellular)
   Genes: YPDSF_2677
   KEGG R00706

6. beta-alanine:2-oxoglutarate aminotransferase, EC 2.6.1.19, 2.6.1.55
   3-oxopropanoate + L-glutamate <-> beta-alanine zwitterion + 2-oxoglutarate  (intracellular)
   Genes: YPDSF_2194
   KEGG R00908

7. L-Alanine:3-oxopropanoate aminotransferase, EC 2.6.1.18
   3-oxopropanoate + L-alanine zwitterion <-> beta-alanine zwitterion + pyruvate  (intracellular)
   Genes: YPDSF_2194
   KEGG R00907

8. 3-oxopropanoate:NADP+ oxidoreductase (CoA-malonylating), EC 1.2.1.-, 1.2.1.18, 1.2.1.75
   H(+) + malonyl-CoA(5-) + NADPH <-> CoA + 3-oxopropanoate + NADP(+)  (intracellular)
   Genes: YPDSF_2677
   KEGG R00740

9. (S)-Methylmalonate semialdehyde:NAD+ oxidoreductase (CoA-propanoylating), EC 1.2.1.27
   CoA + NAD(+) + (S)-methylmalonate semialdehyde <-> NADH(2-) + CO(2) + propionyl-CoA(4-)  (intracellular)
   Genes: YPDSF_2677
   KEGG R00935

10. 3-Oxopropanoate:NAD+ oxidoreductase (decarboxylating, CoA-acetylating), EC 1.2.1.18
   H(+) + NADH(2-) + (R)-methylmalonyl-CoA(5-) <-> CoA + NAD(+) + (S)-methylmalonate semialdehyde  (intracellular)
   Genes: YPDSF_2677
   KEGG R03381

11. propanoyl-CoA:phosphate propanoyltransferase, EC 2.3.1.8, 2.3.1.n10
   CoA + propanoyl phosphate <-> propionyl-CoA(4-) + phosphate  (intracellular)
   Genes: YPDSF_1974
   KEGG R00921

12. propanoyl-CoA:formate C-propanoyltransferase, EC 2.3.1.54
   formate + propionyl-CoA(4-) <-> CoA + 2-oxobutanoate  (intracellular)
   Genes: YPDSF_2312
   KEGG R06987

13. Propionyladenylate:CoA propionyltransferase, EC 6.2.1.1, 6.2.1.17
   H(+) + AMP + propionyl-CoA(4-) <-> CoA + propanoyl-AMP(1-)  (intracellular)
   Genes: YPDSF_3718
   KEGG R00926

14. ATP:propanoate adenylyltransferase, EC 2.8.3.1, 6.2.1.1, 6.2.1.17
   H(+) + ATP + propionate <-> diphosphate(3-) + propanoyl-AMP(1-)  (intracellular)
   Genes: YPDSF_3718
   KEGG R01354

15. (2S,3R)-3-Hydroxybutane-1,2,3-tricarboxylate hydro-lyase, EC 4.2.1.99
   (2S,3R)-3-hydroxybutane-1,2,3-tricarboxylate <-> (Z)-but-2-ene-1,2,3-tricarboxylate + H2O  (intracellular)
   Genes: YPDSF_2940
   KEGG R04425

16. ATP:propanoate phosphotransferase, EC 2.7.2.1, 2.7.2.15
   ATP + propionate <-> propanoyl phosphate + ADP  (intracellular)
   Genes: YPDSF_1973
   KEGG R01353

17. Succinate:CoA ligase (ADP-forming), EC 6.2.1.4, 6.2.1.5
   ADP + phosphate + succinyl-CoA(5-) <-> CoA + succinate(2-) + ATP  (intracellular)
   Genes: YPDSF_2581 or YPDSF_2582
   KEGG R00405

18. Succinate:CoA ligase (GDP-forming), EC 6.2.1.4
   H(+) + CoA + succinate(2-) + GTP <-> GDP(2-) + phosphate + succinyl-CoA(5-)  (intracellular)
   Genes: YPDSF_2581 or YPDSF_2582
   KEGG R00432

Subsystem: Propanoate metabolism